Bekaert2010_rat_inferred_metabolic_network (BioModels MODEL1008120003): Reactions with no subsystem (part 6 of 9)
Organism: Rattus norvegicus
658 reactions.

reaction | equation | compartment | EC | gene rule | PMID
ISO_405: Alpha-N-acetylgalactosaminide alpha-2,6-sialyltransferase 3 | CMP-N-acetylneuraminate_C20H29N4O16P + GM1b (homo sapiens)_C55H95N3O30FULLRCO => H+_H + GD1a (homo sapiens)_C66H111N4O38FULLRCO + CMP_C9H12N3O8P | GolgiApparatus | - | - | -
ISO_115 | keratan sulfate II biosynthesis, precursor 3_C55H89N5O38X + Core 4_C24H40N3O15X + keratan sulfate II biosynthesis, precursor 9_C83H133N7O64S2X + keratan sulfate I biosynthesis, precursor 5_C101H164N7O75SX + keratan sulfate I biosynthesis, precursor 17_C157H252N11O127S5X + keratan sulfate I biosynthesis, precursor 14_C143H230N10O114S4X + keratan sulfate I biosynthesis, precursor 11_C129H208N9O101S3X + N4-{N-Acetyl-beta-D-glucosaminyl-(1,2)-alpha-D-mannosyl-(1,3)-[N-acetyl-beta-D-glucosaminyl-(1,2)-alpha-D-mannosyl-(1,6)]-beta-D-mannosyl-(1,4)-N-acetyl-beta-D-glucosaminyl-(1,4)-[alpha-L-fucosyl-(1,6)]-N-acetyl-beta-D-glucosaminyl}asparagine_C56H93N4O39X + keratan sulfate I biosynthesis, precursor 29_C213H340N15O179S9X + D-Glucose_C6H12O6 + keratan sulfate II biosynthesis, precursor 6_C61H98N5O46SX + keratan sulfate I biosynthesis, precursor 26_C199H318N14O166S8X + keratan sulfate I biosynthesis, precursor 2_C87H142N6O62X + keratan sulfate I biosynthesis, precursor 32_C227H362N16O192S10X + keratan sulfate II biosynthesis, precursor 3_C47H76N4O33X + keratan sulfate II biosynthesis, precursor 1_C33H53N3O23X + keratan sulfate I biosynthesis, precursor 20_C171H274N12O140S6X + keratan sulfate I biosynthesis, precursor 35_C241H384N17O205S11X + keratan sulfate I biosynthesis, precursor 23_C185H296N13O153S7X + keratan sulfate I biosynthesis, precursor 8_C115H186N8O88S2X + 24 UDPgalactose_C15H22N2O17P2 + keratan sulfate II biosynthesis, precursor 9_C75H120N6O59S2X + keratan sulfate II biosynthesis, precursor 6_C69H111N6O51SX => keratan sulfate I biosynthesis, precursor 30_C219H350N15O184S9X + keratan sulfate II biosynthesis, precursor 10_C89H143N7O69S2X + keratan sulfate I biosynthesis, precursor 27_C205H328N14O171S8X + keratan sulfate I biosynthesis, precursor 3_C93H152N6O67X + keratan sulfate II biosynthesis, precursor 7_C75H121N6O56SX + keratan sulfate I biosynthesis, precursor 24_C191H306N13O158S7X + keratan sulfate I biosynthesis, precursor 12_C135H218N9O106S3X + Lactose_C12H22O11 + keratan sulfate II biosynthesis, precursor 1_C36H60N3O25X + 24 UDP_C9H11N2O12P2 + {[galactosyl-(1,4)-N-Acetyl-glucosaminyl-(1,2)-mannosyl-(1,3)-],[N-acetyl-glucosaminyl-(1,2)-mannosyl-(1,6)-]mannosyl-(1,4)-N-acetyl-glucosaminyl-(1,4)-[fucosyl-(1,6)]-N-acetyl-glucosaminyl}asparagine_C68H113N4O49X + 24 H+_H + keratan sulfate I biosynthesis, precursor 33_C233H372N16O197S10X + keratan sulfate I biosynthesis, precursor 18_C163H262N11O132S5X + keratan sulfate I biosynthesis, precursor 9_C121H196N8O93S2X + keratan sulfate II biosynthesis, precursor 7_C67H108N5O51SX + keratan sulfate I biosynthesis, precursor 15_C149H240N10O119S4X + keratan sulfate I biosynthesis, precursor 36_C247H394N17O210S11X + keratan sulfate II biosynthesis, precursor 2_C39H63N3O28X + keratan sulfate II biosynthesis, precursor 4_C61H99N5O43X + keratan sulfate II biosynthesis, precursor 4_C53H86N4O38X + keratan sulfate II biosynthesis, precursor 10_C81H130N6O64S2X + keratan sulfate I biosynthesis, precursor 6_C107H174N7O80SX + keratan sulfate I biosynthesis, precursor 21_C177H284N12O145S6X | GolgiApparatus | 2.4.1.38, 2.4.1.22 | - | -
ISO_683 | keratan sulfate I biosynthesis, precursor 30_C219H350N15O184S9X + keratan sulfate I biosynthesis, precursor 27_C205H328N14O171S8X + keratan sulfate I biosynthesis, precursor 3_C93H152N6O67X + keratan sulfate II biosynthesis, precursor 7_C75H121N6O56SX + keratan sulfate I biosynthesis, precursor 24_C191H306N13O158S7X + keratan sulfate I biosynthesis, precursor 12_C135H218N9O106S3X + keratan sulfate I biosynthesis, precursor 1_C79H129N5O57X + 18 UDP-N-acetyl-D-glucosamine_C17H25N3O17P2 + keratan sulfate I biosynthesis, precursor 33_C233H372N16O197S10X + keratan sulfate I biosynthesis, precursor 9_C121H196N8O93S2X + keratan sulfate I biosynthesis, precursor 18_C163H262N11O132S5X + keratan sulfate II biosynthesis, precursor 7_C67H108N5O51SX + keratan sulfate I biosynthesis, precursor 15_C149H240N10O119S4X + keratan sulfate II biosynthesis, precursor 2_C39H63N3O28X + keratan sulfate II boisynthesis, precursor 2_C47H76N4O33X + keratan sulfate II biosynthesis, precursor 4_C61H99N5O43X + keratan sulfate II biosynthesis, precursor 4_C53H86N4O38X + keratan sulfate I biosynthesis, precursor 6_C107H174N7O80SX + keratan sulfate I biosynthesis, precursor 21_C177H284N12O145S6X => keratan sulfate II biosynthesis, precursor 3_C55H89N5O38X + keratan sulfate I biosynthesis, precursor 25_C199H319N14O163S7X + keratan sulfate II biosynthesis, precursor 8_C83H134N7O61SX + keratan sulfate I biosynthesis, precursor 31_C227H363N16O189S9X + keratan sulfate I biosynthesis, precursor 28_C213H341N15O176S8X + 18 UDP_C9H11N2O12P2 + keratan sulfate I biosynthesis, precursor 7_C115H187N8O85SX + 18 H+_H + keratan sulfate I biosynthesis, precursor 10_C129H209N9O98S2X + keratan sulfate II biosynthesis, precursor 5_C61H99N5O43X + keratan sulfate II biosynthesis, precursor 8_C75H121N6O56SX + keratan sulfate I biosynthesis, precursor 22_C185H297N13O150S6X + keratan sulfate I biosynthesis, precursor 2_C87H142N6O62X + keratan sulfate II biosynthesis, precursor 3_C47H76N4O33X + keratan sulfate I biosynthesis, precursor 13_C143H231N10O111S3X + keratan sulfate I biosynthesis, precursor 4_C101H165N7O72X + keratan sulfate II biosynthesis, precursor 5_C69H112N6O48X + keratan sulfate I biosynthesis, precursor 34_C241H385N17O202S10X + keratan sulfate I biosynthesis, precursor 16_C157H253N11O124S4X + keratan sulfate I biosynthesis, precursor 19_C171H275N12O137S5X | GolgiApparatus | 2.4.1.149 | - | -
ISO_549 | keratan sulfate I biosynthesis, precursor 25_C199H319N14O163S7X + keratan sulfate II biosynthesis, precursor 8_C83H134N7O61SX + keratan sulfate I biosynthesis, precursor 31_C227H363N16O189S9X + keratan sulfate I biosynthesis, precursor 28_C213H341N15O176S8X + keratan sulfate I biosynthesis, precursor 7_C115H187N8O85SX + keratan sulfate I biosynthesis, precursor 10_C129H209N9O98S2X + 15 3'-Phosphoadenylyl sulfate_C10H11N5O13P2S + keratan sulfate II biosynthesis, precursor 5_C61H99N5O43X + keratan sulfate II biosynthesis, precursor 8_C75H121N6O56SX + keratan sulfate I biosynthesis, precursor 22_C185H297N13O150S6X + keratan sulfate I biosynthesis, precursor 13_C143H231N10O111S3X + keratan sulfate I biosynthesis, precursor 4_C101H165N7O72X + keratan sulfate II biosynthesis, precursor 5_C69H112N6O48X + keratan sulfate I biosynthesis, precursor 34_C241H385N17O202S10X + keratan sulfate I biosynthesis, precursor 16_C157H253N11O124S4X + keratan sulfate I biosynthesis, precursor 19_C171H275N12O137S5X => keratan sulfate II biosynthesis, precursor 9_C83H133N7O64S2X + keratan sulfate I biosynthesis, precursor 5_C101H164N7O75SX + keratan sulfate I biosynthesis, precursor 17_C157H252N11O127S5X + 15 H+_H + keratan sulfate I biosynthesis, precursor 14_C143H230N10O114S4X + keratan sulfate I biosynthesis, precursor 11_C129H208N9O101S3X + keratan sulfate I biosynthesis, precursor 29_C213H340N15O179S9X + keratan sulfate II biosynthesis, precursor 6_C61H98N5O46SX + keratan sulfate I biosynthesis, precursor 26_C199H318N14O166S8X + keratan sulfate I biosynthesis, precursor 32_C227H362N16O192S10X + 15 Adenosine 3',5'-bisphosphate_C10H11N5O10P2 + keratan sulfate I biosynthesis, precursor 20_C171H274N12O140S6X + keratan sulfate I biosynthesis, precursor 23_C185H296N13O153S7X + keratan sulfate I biosynthesis, precursor 35_C241H384N17O205S11X + keratan sulfate I biosynthesis, precursor 8_C115H186N8O88S2X + keratan sulfate II biosynthesis, precursor 9_C75H120N6O59S2X + keratan sulfate II biosynthesis, precursor 6_C69H111N6O51SX | GolgiApparatus | - | - | -
ISO_696 | keratan sulfate II biosynthesis, precursor 3_C55H89N5O38X + Core 4_C24H40N3O15X + keratan sulfate II biosynthesis, precursor 9_C83H133N7O64S2X + keratan sulfate I biosynthesis, precursor 5_C101H164N7O75SX + keratan sulfate I biosynthesis, precursor 17_C157H252N11O127S5X + keratan sulfate I biosynthesis, precursor 14_C143H230N10O114S4X + keratan sulfate I biosynthesis, precursor 11_C129H208N9O101S3X + N4-{N-Acetyl-beta-D-glucosaminyl-(1,2)-alpha-D-mannosyl-(1,3)-[N-acetyl-beta-D-glucosaminyl-(1,2)-alpha-D-mannosyl-(1,6)]-beta-D-mannosyl-(1,4)-N-acetyl-beta-D-glucosaminyl-(1,4)-[alpha-L-fucosyl-(1,6)]-N-acetyl-beta-D-glucosaminyl}asparagine_C56H93N4O39X + keratan sulfate I biosynthesis, precursor 29_C213H340N15O179S9X + keratan sulfate II biosynthesis, precursor 6_C61H98N5O46SX + keratan sulfate I biosynthesis, precursor 26_C199H318N14O166S8X + keratan sulfate I biosynthesis, precursor 2_C87H142N6O62X + keratan sulfate I biosynthesis, precursor 32_C227H362N16O192S10X + keratan sulfate II biosynthesis, precursor 3_C47H76N4O33X + keratan sulfate II biosynthesis, precursor 1_C33H53N3O23X + keratan sulfate I biosynthesis, precursor 20_C171H274N12O140S6X + keratan sulfate I biosynthesis, precursor 35_C241H384N17O205S11X + keratan sulfate I biosynthesis, precursor 23_C185H296N13O153S7X + keratan sulfate I biosynthesis, precursor 8_C115H186N8O88S2X + 23 UDPgalactose_C15H22N2O17P2 + keratan sulfate II biosynthesis, precursor 9_C75H120N6O59S2X + keratan sulfate II biosynthesis, precursor 6_C69H111N6O51SX => keratan sulfate I biosynthesis, precursor 30_C219H350N15O184S9X + keratan sulfate II biosynthesis, precursor 10_C89H143N7O69S2X + keratan sulfate I biosynthesis, precursor 27_C205H328N14O171S8X + keratan sulfate I biosynthesis, precursor 3_C93H152N6O67X + keratan sulfate II biosynthesis, precursor 7_C75H121N6O56SX + keratan sulfate I biosynthesis, precursor 24_C191H306N13O158S7X + keratan sulfate I biosynthesis, precursor 12_C135H218N9O106S3X + keratan sulfate II biosynthesis, precursor 1_C36H60N3O25X + 23 UDP_C9H11N2O12P2 + {[galactosyl-(1,4)-N-Acetyl-glucosaminyl-(1,2)-mannosyl-(1,3)-],[N-acetyl-glucosaminyl-(1,2)-mannosyl-(1,6)-]mannosyl-(1,4)-N-acetyl-glucosaminyl-(1,4)-[fucosyl-(1,6)]-N-acetyl-glucosaminyl}asparagine_C68H113N4O49X + 23 H+_H + keratan sulfate I biosynthesis, precursor 33_C233H372N16O197S10X + keratan sulfate I biosynthesis, precursor 18_C163H262N11O132S5X + keratan sulfate I biosynthesis, precursor 9_C121H196N8O93S2X + keratan sulfate II biosynthesis, precursor 7_C67H108N5O51SX + keratan sulfate I biosynthesis, precursor 15_C149H240N10O119S4X + keratan sulfate I biosynthesis, precursor 36_C247H394N17O210S11X + keratan sulfate II biosynthesis, precursor 2_C39H63N3O28X + keratan sulfate II biosynthesis, precursor 4_C61H99N5O43X + keratan sulfate II biosynthesis, precursor 4_C53H86N4O38X + keratan sulfate II biosynthesis, precursor 10_C81H130N6O64S2X + keratan sulfate I biosynthesis, precursor 6_C107H174N7O80SX + keratan sulfate I biosynthesis, precursor 21_C177H284N12O145S6X | GolgiApparatus | 2.4.1.38 | - | -
ISO_797 | keratan sulfate I biosynthesis, precursor 30_C219H350N15O184S9X + Lactoneotetraosylceramide_C44H79N2O22FULLRCO + keratan sulfate I biosynthesis, precursor 27_C205H328N14O171S8X + keratan sulfate I biosynthesis, precursor 3_C93H152N6O67X + keratan sulfate II biosynthesis, precursor 7_C75H121N6O56SX + keratan sulfate I biosynthesis, precursor 24_C191H306N13O158S7X + keratan sulfate I biosynthesis, precursor 12_C135H218N9O106S3X + keratan sulfate I biosynthesis, precursor 1_C79H129N5O57X + 20 UDP-N-acetyl-D-glucosamine_C17H25N3O17P2 + keratan sulfate I biosynthesis, precursor 33_C233H372N16O197S10X + keratan sulfate I biosynthesis, precursor 9_C121H196N8O93S2X + keratan sulfate I biosynthesis, precursor 18_C163H262N11O132S5X + keratan sulfate II biosynthesis, precursor 7_C67H108N5O51SX + keratan sulfate I biosynthesis, precursor 15_C149H240N10O119S4X + keratan sulfate II biosynthesis, precursor 2_C39H63N3O28X + keratan sulfate II boisynthesis, precursor 2_C47H76N4O33X + keratan sulfate II biosynthesis, precursor 4_C61H99N5O43X + i-antigen_C58H102N3O32FULLRCO + keratan sulfate II biosynthesis, precursor 4_C53H86N4O38X + keratan sulfate I biosynthesis, precursor 6_C107H174N7O80SX + keratan sulfate I biosynthesis, precursor 21_C177H284N12O145S6X => keratan sulfate II biosynthesis, precursor 3_C55H89N5O38X + keratan sulfate I biosynthesis, precursor 25_C199H319N14O163S7X + keratan sulfate II biosynthesis, precursor 8_C83H134N7O61SX + keratan sulfate I biosynthesis, precursor 31_C227H363N16O189S9X + keratan sulfate I biosynthesis, precursor 28_C213H341N15O176S8X + keratan sulfate I biosynthesis, precursor 7_C115H187N8O85SX + 20 UDP_C9H11N2O12P2 + 20 H+_H + keratan sulfate I biosynthesis, precursor 10_C129H209N9O98S2X + nLc5Cer_C52H92N3O27FULLRCO + keratan sulfate II biosynthesis, precursor 5_C61H99N5O43X + keratan sulfate II biosynthesis, precursor 8_C75H121N6O56SX + keratan sulfate I biosynthesis, precursor 22_C185H297N13O150S6X + keratan sulfate I biosynthesis, precursor 2_C87H142N6O62X + nLc7Cer_C66H115N4O37FULLRCO + keratan sulfate II biosynthesis, precursor 3_C47H76N4O33X + keratan sulfate I biosynthesis, precursor 13_C143H231N10O111S3X + keratan sulfate I biosynthesis, precursor 4_C101H165N7O72X + keratan sulfate II biosynthesis, precursor 5_C69H112N6O48X + keratan sulfate I biosynthesis, precursor 34_C241H385N17O202S10X + keratan sulfate I biosynthesis, precursor 16_C157H253N11O124S4X + keratan sulfate I biosynthesis, precursor 19_C171H275N12O137S5X | GolgiApparatus | 2.4.1.149 | - | -
ISO_833 | keratan sulfate II biosynthesis, precursor 10_C89H143N7O69S2X + keratan sulfate I biosynthesis, precursor 36_C247H394N17O210S11X + 3 3'-Phosphoadenylyl sulfate_C10H11N5O13P2S + keratan sulfate II biosynthesis, precursor 10_C81H130N6O64S2X => keratan sulfate I_C247H393N17O213S12X + 3 Adenosine 3',5'-bisphosphate_C10H11N5O10P2 + keratan sulfate II (core 2-linked)_C81H129N6O67S3X + keratan sulfate II (core 4-linked)_C89H142N7O72S3X + 3 H+_H | GolgiApparatus | - | - | -
ISO_447 | keratan sulfate II biosynthesis, precursor 10_C89H143N7O69S2X + chondroitin sulfate D (GlcNAc6S-GlcA2S), precursor 4_C45H66N2O45S3X + chondroitin sulfate C (GalNAc6S-GlcA), precursor 3_C45H67N2O42S2X + 8 3'-Phosphoadenylyl sulfate_C10H11N5O13P2S + chondroitin sulfate precursor (GalNAc-GlcA-(Gal)2-Xyl-L-Ser (protein))_C31H49NO25X + chondroitin sulfate E (GalNAc4,6diS-GlcA), precursor 4_C45H65N2O48S4X + keratan sulfate I biosynthesis, precursor 36_C247H394N17O210S11X + keratan sulfate II biosynthesis, precursor 10_C81H130N6O64S2X => keratan sulfate I_C247H393N17O213S12X + chondroitin sulfate C (GalNAc6S-GlcA) and D (GlcNAc6S-GlcA2S), precursor 1_C31H47NO31S2X + chondroitin sulfate C (GalNAc6S-GlcA) proteoglycan_C45H66N2O45S3X + 8 H+_H + chondroitin sulfate D (GlcNAc6S-GlcA2S), precursor 5_C45H65N2O48S4X + 8 Adenosine 3',5'-bisphosphate_C10H11N5O10P2 + keratan sulfate II (core 2-linked)_C81H129N6O67S3X + keratan sulfate II (core 4-linked)_C89H142N7O72S3X + chondroitin sulfate E (GalNAc4,6diS-GlcA), precursor 5b_C45H64N2O51S5X | GolgiApparatus | 2.8.2.17 | - | -
ISO_454 | chondroitin sulfate A (GalNAc4S-GlcA), B (IdoA2S-GalNAc4S), and E (GalNAc4,6diS-GlcA), precursor 1_C31H47NO31S2X + chondroitin sulfate D (GlcNAc6S-GlcA2S) precursor 2_C31H46NO34S3X + chondroitin sulfate D (GlcNAc6S-GlcA2S), precursor 3_C37H53NO40S3X + 4 UDP-N-acetyl-D-glucosamine_C17H25N3O17P2 + chondroitin sulfate E (GalNAc4,6diS-GlcA), precursor 3_C37H52NO43S4X + 4 UDP-D-glucuronate_C15H19N2O18P2 + chondroitin sulfate C (GalNAc6S-GlcA) and D (GlcNAc6S-GlcA2S), precursor 1_C31H47NO31S2X + chondroitin sulfate A (GalNAc4S-GlcA) and B (IdoA2S-GalNAc4S), precursor 2_C37H54NO37S2X + chondroitin sulfate C (GalNAc6S-GlcA), precursor 2_C37H54NO37S2X + chondroitin sulfate E (GalNAc4,6diS-GlcA), precursor 2_C31H45NO37S4X => chondroitin sulfate A (GalNAc4S-GlcA) and B (IdoA2S-GalNAc4S), precursor 3_C45H67N2O42S2X + 8 UDP_C9H11N2O12P2 + 8 H+_H + chondroitin sulfate E (GalNAc4,6diS-GlcA), precursor 4_C45H65N2O48S4X + chondroitin sulfate D (GlcNAc6S-GlcA2S), precursor 3_C37H53NO40S3X + chondroitin sulfate E (GalNAc4,6diS-GlcA), precursor 3_C37H52NO43S4X + chondroitin sulfate D (GlcNAc6S-GlcA2S), precursor 4_C45H66N2O45S3X + chondroitin sulfate C (GalNAc6S-GlcA), precursor 3_C45H67N2O42S2X + chondroitin sulfate A (GalNAc4S-GlcA) and B (IdoA2S-GalNAc4S), precursor 2_C37H54NO37S2X + chondroitin sulfate C (GalNAc6S-GlcA), precursor 2_C37H54NO37S2X | GolgiApparatus | 2.4.1.175 | - | -
ISO_635 | chondroitin sulfate D (GlcNAc6S-GlcA2S), precursor 3_C37H53NO40S3X + chondroitin sulfate C (GalNAc6S-GlcA), precursor 2_C37H54NO37S2X + 4 UDP-N-acetyl-D-glucosamine_C17H25N3O17P2 + chondroitin sulfate E (GalNAc4,6diS-GlcA), precursor 3_C37H52NO43S4X + UDP-N-acetyl-D-galactosamine_C17H25N3O17P2 + chondroitin sulfate/heparan sulfate linkage region (GlcA-(Gal)2-Xyl-L-Ser (protein))_C23H36O20X + chondroitin sulfate A (GalNAc4S-GlcA) and B (IdoA2S-GalNAc4S), precursor 2_C37H54NO37S2X => chondroitin sulfate D (GlcNAc6S-GlcA2S), precursor 4_C45H66N2O45S3X + 5 UDP_C9H11N2O12P2 + 5 H+_H + chondroitin sulfate C (GalNAc6S-GlcA), precursor 3_C45H67N2O42S2X + chondroitin sulfate A (GalNAc4S-GlcA) and B (IdoA2S-GalNAc4S), precursor 3_C45H67N2O42S2X + chondroitin sulfate E (GalNAc4,6diS-GlcA), precursor 4_C45H65N2O48S4X + chondroitin sulfate precursor (GalNAc-GlcA-(Gal)2-Xyl-L-Ser (protein))_C31H49NO25X | GolgiApparatus | 2.4.1.174, 2.4.1.175 | - | -
ISO_554 | chondroitin sulfate B (IdoA2S-GalNAc4S), precursor 4_C45H67N2O42S2X + 5 3'-Phosphoadenylyl sulfate_C10H11N5O13P2S + chondroitin sulfate A (GalNAc4S-GlcA) and B (IdoA2S-GalNAc4S), precursor 3_C45H67N2O42S2X + chondroitin sulfate E (GalNAc4,6diS-GlcA), precursor 4_C45H65N2O48S4X + chondroitin sulfate precursor (GalNAc-GlcA-(Gal)2-Xyl-L-Ser (protein))_C31H49NO25X => chondroitin sulfate A (GalNAc4S-GlcA) proteoglycan_C45H66N2O45S3X + 5 H+_H + chondroitin sulfate A (GalNAc4S-GlcA), B (IdoA2S-GalNAc4S), and E (GalNAc4,6diS-GlcA), precursor 1_C31H47NO31S2X + chondroitin sulfate E (GalNAc4,6diS-GlcA), precursor 5a_C45H64N2O51S5X + 5 Adenosine 3',5'-bisphosphate_C10H11N5O10P2 + chondroitin sulfate B (IdoA2S-GalNAc4s), precursor 5_C45H66N2O45S3X | GolgiApparatus | 2.8.2.5 | - | -
ISO_632 | chondroitin sulfate D (GlcNAc6S-GlcA2S), precursor 4_C45H66N2O45S3X + chondroitin sulfate A (GalNAc4S-GlcA), B (IdoA2S-GalNAc4S), and E (GalNAc4,6diS-GlcA), precursor 1_C31H47NO31S2X + chondroitin sulfate C (GalNAc6S-GlcA), precursor 3_C45H67N2O42S2X + 8 3'-Phosphoadenylyl sulfate_C10H11N5O13P2S + chondroitin sulfate E (GalNAc4,6diS-GlcA), precursor 5a_C45H64N2O51S5X + chondroitin sulfate precursor (GalNAc-GlcA-(Gal)2-Xyl-L-Ser (protein))_C31H49NO25X + chondroitin sulfate E (GalNAc4,6diS-GlcA), precursor 4_C45H65N2O48S4X => chondroitin sulfate C (GalNAc6S-GlcA) and D (GlcNAc6S-GlcA2S), precursor 1_C31H47NO31S2X + chondroitin sulfate C (GalNAc6S-GlcA) proteoglycan_C45H66N2O45S3X + 8 H+_H + chondroitin sulfate D (GlcNAc6S-GlcA2S), precursor 5_C45H65N2O48S4X + 8 Adenosine 3',5'-bisphosphate_C10H11N5O10P2 + chondroitin sulfate E (GalNAc4,6diS-GlcA), precursor 5b_C45H64N2O51S5X + chondroitin sulfate E (GalNAc4,6diS-GlcA) proteoglycan_C45H63N2O54S6X + chondroitin sulfate E (GalNAc4,6diS-GlcA), precursor 2_C31H45NO37S4X | GolgiApparatus | 2.8.2.17 | - | -
ISO_346 | chondroitin sulfate C (GalNAc6S-GlcA) and D (GlcNAc6S-GlcA2S), precursor 1_C31H47NO31S2X + 3 3'-Phosphoadenylyl sulfate_C10H11N5O13P2S + chondroitin sulfate D (GlcNAc6S-GlcA2S), precursor 5_C45H65N2O48S4X + chondroitin sulfate B (IdoA2S-GalNAc4s), precursor 5_C45H66N2O45S3X => 3 H+_H + chondroitin sulfate D (GlcNAc6S-GlcA2S) precursor 2_C31H46NO34S3X + chondroitin sulfate B / dermatan sulfate (IdoA2S-GalNAc4S) proteoglycan_C45H65N2O48S4X + 3 Adenosine 3',5'-bisphosphate_C10H11N5O10P2 + chondroitin sulfate D (GlcNAc6S-GlcA2S) proteoglycan_C45H64N2O51S5X | GolgiApparatus | - | - | -
ISO_54 | chondroitin sulfate C (GalNAc6S-GlcA) and D (GlcNAc6S-GlcA2S), precursor 1_C31H47NO31S2X + chondroitin sulfate A (GalNAc4S-GlcA), B (IdoA2S-GalNAc4S), and E (GalNAc4,6diS-GlcA), precursor 1_C31H47NO31S2X + chondroitin sulfate D (GlcNAc6S-GlcA2S) precursor 2_C31H46NO34S3X + 4 UDP-D-glucuronate_C15H19N2O18P2 + chondroitin sulfate E (GalNAc4,6diS-GlcA), precursor 2_C31H45NO37S4X => chondroitin sulfate D (GlcNAc6S-GlcA2S), precursor 3_C37H53NO40S3X + chondroitin sulfate C (GalNAc6S-GlcA), precursor 2_C37H54NO37S2X + 4 UDP_C9H11N2O12P2 + 4 H+_H + chondroitin sulfate E (GalNAc4,6diS-GlcA), precursor 3_C37H52NO43S4X + chondroitin sulfate A (GalNAc4S-GlcA) and B (IdoA2S-GalNAc4S), precursor 2_C37H54NO37S2X | GolgiApparatus | - | - | -
ISO_29 | 3 CMP-N-acetylneuraminate_C20H29N4O16P + keratan sulfate II biosynthesis, precursor 1_C36H60N3O25X + Core 2_C22H37N2O15X + T antigen (core 1)_C14H24NO10X => keratan sulfate II biosynthesis, precursor 1_C33H53N3O23X + sialyl-T antigen_C25H40N2O18X + keratan sulfate II boisynthesis, precursor 2_C47H76N4O33X + 3 H+_H + 3 CMP_C9H12N3O8P | GolgiApparatus | 2.4.99.4 | - | -
ISO_108 | sialyl-T antigen_C25H40N2O18X + 2 CMP-N-acetylneuraminate_C20H29N4O16P + Tn antigen_C8H14NO5X => disialyl-T antigen_C36H56N3O26X + 2 H+_H + sialyl-Tn antigen_C19H30N2O13X + 2 CMP_C9H12N3O8P | GolgiApparatus | 2.4.99.3 | - | -
ISO_321 | 2 CMP-N-acetylneuraminate_C20H29N4O16P + keratan sulfate II biosynthesis, precursor 1_C36H60N3O25X + Core 2_C22H37N2O15X => 2 H+_H + keratan sulfate II biosynthesis, precursor 1_C33H53N3O23X + keratan sulfate II boisynthesis, precursor 2_C47H76N4O33X + 2 CMP_C9H12N3O8P | GolgiApparatus | 2.4.99.4 | - | -
ISO_124: beta-galactoside alpha-2,6-sialyltransferase | 2 CMP-N-acetylneuraminate_C20H29N4O16P + {[galactosyl-(1,4)-N-Acetyl-glucosaminyl-(1,2)-mannosyl-(1,3)-],[N-acetyl-glucosaminyl-(1,2)-mannosyl-(1,6)-]mannosyl-(1,4)-N-acetyl-glucosaminyl-(1,4)-[fucosyl-(1,6)]-N-acetyl-glucosaminyl}asparagine_C68H113N4O49X => 2 H+_H + 2 CMP_C9H12N3O8P + PA6_C90H145N6O65X | GolgiApparatus | 2.4.99.1 | - | -
ISO_474 | 2 CMP-N-acetylneuraminate_C20H29N4O16P + {[galactosyl-(1,4)-N-Acetyl-glucosaminyl-(1,2)-mannosyl-(1,3)-],[N-acetyl-glucosaminyl-(1,2)-mannosyl-(1,6)-]mannosyl-(1,4)-N-acetyl-glucosaminyl-(1,4)-[fucosyl-(1,6)]-N-acetyl-glucosaminyl}asparagine_C68H113N4O49X + Lc4Cer_C44H79N2O22FULLRCO => keratan sulfate I biosynthesis, precursor 1_C79H129N5O57X + 2 H+_H + (Gal)3 (Glc)1 (GlcNAc)1 (Cer)1_C55H95N3O30FULLRCO + 2 CMP_C9H12N3O8P | GolgiApparatus | 2.4.99.6 | - | -
ISO_160: Leukotriene C4 synthase | Leukotriene A4_C20H29O3 + Reduced glutathione_C10H16N3O6S => Leukotriene C4_C30H45N3O9S | endoplasmicReticulum | - | - | -
ISO_43: choline dehydrogenase (FAD acceptor), mitochondrial | Flavin adenine dinucleotide oxidized_C27H31N9O15P2 + Choline_C5H14NO => Betaine aldehyde_C5H12NO + Flavin adenine dinucleotide reduced_C27H33N9O15P2 | mitochondria | 1.1.99.1 | - | -
ISO_943 | (alpha-D-Mannosyl)4-beta-D-mannosyl-diacetylchitobiosyldiphosphodolichol, human liver homolog_C1540H2528N20O420P20 + (alpha-D-Mannosyl)4-beta-D-mannosyl-diacetylchitobiosyldiphosphodolichol, human uterine homolog_C1485H2440N20O420P20 + Dolichyl phosphate D-mannose, human uterine homolog_C1085H1780O90P10 + Dolichyl phosphate D-mannose, human liver homolog_C1140H1868O90P10 => Dolichol phosphate, human liver homolog_C1080H1758O40P10 + Dolichol phosphate, human uterine homolog_C1025H1670O40P10 + (alpha-D-Mannosyl)5-beta-D-mannosyl-diacetylchitobiosyldiphosphodolichol, human uterine homolog_C1545H2540N20O470P20 + (alpha-D-Mannosyl)5-beta-D-mannosyl-diacetylchitobiosyldiphosphodolichol, human liver homolog_C1600H2628N20O470P20 + 2 H+_H | endoplasmicReticulum | 2.4.1.130 | - | -
ISO_517 | 1.5 O2_O2 + 2 Nicotinamide adenine dinucleotide phosphate - reduced_C21H26N7O17P3 + 2 H+_H + Androsterone_C19H30O2 + Estrone_C18H22O2 => 2 Nicotinamide adenine dinucleotide phosphate_C21H25N7O17P3 + Estradiol_C18H24O2 + 2 H2O_H2O + epiandrosterone_C19H28O3 | endoplasmicReticulum | 1.1.1.62 | - | -
ISO_684 | Pregnenolone_C21H32O2 + Nicotinamide adenine dinucleotide phosphate - reduced_C21H26N7O17P3 + 17alpha-Hydroxypregnenolone + 3 Nicotinamide adenine dinucleotide_C21H26N7O14P2 + Dehydroepiandrosterone_C19H28O2 + 2 H+_H + Nicotinamide adenine dinucleotide - reduced_C21H27N7O14P2 + 2 epiandrosterone_C19H28O3 => 2 H2O_H2O + 2 androstanedione_C19H28O2 + Progesterone_C21H30O2 + Androstenedione_C19H26O2 + Nicotinamide adenine dinucleotide phosphate_C21H25N7O17P3 + Nicotinamide adenine dinucleotide_C21H26N7O14P2 + 3 H+_H + 3 Nicotinamide adenine dinucleotide - reduced_C21H27N7O14P2 + 17alpha-Hydroxyprogesterone | endoplasmicReticulum | - | - | -
ISO_643 | 3 O2_O2 + Progesterone_C21H30O2 + Pregnenolone_C21H32O2 + 4 Nicotinamide adenine dinucleotide phosphate - reduced_C21H26N7O17P3 + 17alpha-Hydroxypregnenolone + 4 H+_H + 17alpha-Hydroxyprogesterone => 2 Acetaldehyde_C2H4O + Dehydroepiandrosterone_C19H28O2 + 4 H2O_H2O + Androstenedione_C19H26O2 + 4 Nicotinamide adenine dinucleotide phosphate_C21H25N7O17P3 + 17alpha-Hydroxypregnenolone + 17alpha-Hydroxyprogesterone | endoplasmicReticulum | 1.14.99.9 | - | -
ISO_571 | 4 O2_O2 + 2 Nicotinamide adenine dinucleotide phosphate - reduced_C21H26N7O17P3 + Testosterone_C19H28O2 + Androstenedione_C19H26O2 => 2 Formate_CH1O2 + Estradiol_C18H24O2 + 4 H2O_H2O + Estrone_C18H22O2 + 2 Nicotinamide adenine dinucleotide phosphate_C21H25N7O17P3 | endoplasmicReticulum | 1.14.14.1 | - | -
ISO_163 | Estrone_C18H22O2 + 2 Nicotinamide adenine dinucleotide - reduced_C21H27N7O14P2 + Androstenedione_C19H26O2 + 2 H+_H => Estradiol_C18H24O2 + Testosterone_C19H28O2 + 2 Nicotinamide adenine dinucleotide_C21H26N7O14P2 | endoplasmicReticulum | 1.1.1.62 | - | -
ISO_718: cytochrome p450 P450 3A7 | O2_O2 + Nicotinamide adenine dinucleotide phosphate - reduced_C21H26N7O17P3 + Testosterone_C19H28O2 + H+_H => H2O_H2O + Nicotinamide adenine dinucleotide phosphate_C21H25N7O17P3 + 6 beta hydroxy testosterone_C19H28O3 | endoplasmicReticulum | - | - | -
ISO_846 | (alpha-D-mannosyl)8-beta-D-mannosyl-diacetylchitobiosyl-L-asparagine (protein)_C70H117N2O55X + glucosyl-(alpha-D-mannosyl)7-beta-D-mannosyl-diacetylchitobiosyl-L-asparagine, isoform C (protein)_C70H117N2O55X + 3 H2O_H2O + (alpha-D-Glucosyl)-(alpha-D-mannosyl)8-beta-D-mannosyl-diacetylchitobiosyl-L-asparagine (protein)_C76H127N2O60X => 3 D-Mannose_C6H12O6 + glucosyl-(alpha-D-mannosyl)7-beta-D-mannosyl-diacetylchitobiosyl-L-asparagine, isoform B (protein)_C70H117N2O55X + glucosyl-(alpha-D-mannosyl)6-beta-D-mannosyl-diacetylchitobiosyl-L-asparagine (protein)_C64H107N2O50X + (alpha-D-mannosyl)7-beta-D-mannosyl-diacetylchitobiosyl-L-asparagine, isoform B (protein)_C64H107N2O50X | endoplasmicReticulum | 3.2.1.113 | - | -
ISO_379: mannosyl-oligosaccharide glucosidase, endoplasmic reticulum | (alpha-D-Glucosyl)3-(alpha-D-mannosyl)8-beta-D-mannosyl-diacetylchitobiosyl-L-asparagine (protein)_C88H147N2O70X + H2O_H2O => (alpha-D-Glucosyl)2-(alpha-D-mannosyl)8-beta-D-mannosyl-diacetylchitobiosyl-L-asparagine (protein)_C82H137N2O65X + D-Glucose_C6H12O6 | endoplasmicReticulum | 3.2.1.106 | - | -